A KEGG organism pathway
Organism: Synechococcus sp. JA-3-3Ab (Prokaryotes > Bacteria > Cyanobacteriota > Synechococcus)
The steps and any description are KEGG's general ones. This genome's genes are matched to them by orthology.

Reactions
L-Methionine => S-Adenosyl-L-methionine. Orthophosphate + Diphosphate + S-Adenosyl-L-methionine <=> ATP + L-Methionine + H2O (R00177, EC 2.5.1.6). Catalysed by S-adenosylmethionine synthetase: metK (CYA_1186).
cis-beta-D-Glucosyl-2-hydroxycinnamate => cis-2-Hydroxycinnamate. cis-beta-D-Glucosyl-2-hydroxycinnamate + H2O <=> cis-2-Hydroxycinnamate + D-Glucose (R04998, EC 3.2.1.21). Catalysed by beta-glucosidase: CYA_2629.

The pathway described above: Biosynthesis of various plant secondary metabolites - Synechococcus sp. JA-3-3Ab
KEGG pathway cya00999
Class: Metabolism > Biosynthesis of other secondary metabolites
